B_producta (DriesClose/Validation-PaRMMoSaHN): reductive TCA cycle II
Organism: an organism or community that the file does not name
21 reactions and 19 genes.

- (3S)-Citryl-CoA ⇌ H+ + Acetyl-CoA + Oxaloacetate in the cytosol. (3S)-citryl-CoA oxaloacetate-lyase (acetyl-CoA-forming) (EC 4.1.3.34), encoded by OCPOBL_11345 and OCPOBL_11350.
- H+ + CO2 + Acetyl-CoA + 2 Reducedferredoxin ⇌ Pyruvate + CoA + 2 Oxidizedferredoxin in the cytosol. pyruvate ferredoxin oxidoreductase (EC 1.2.7.1, 1.2.7.2), encoded by OCPOBL_25175.
- 2 H+ + Pyruvate + FMN + CoA → CO2 + Acetyl-CoA + FMNH2 in the cytosol. PDH2 (EC 1.2.7.1, 1.2.7.2), encoded by OCPOBL_25175.
- CoA + 2-Oxobutyrate + 2 Oxidizedferredoxin → H+ + CO2 + Propionyl-CoA + 2 Reducedferredoxin in the cytosol. 2-oxobutanoate:ferredoxin 2-oxidoreductase (CoA-propionylating) (EC 1.2.7.1, 1.2.7.2), encoded by (OCPOBL_00450 or OCPOBL_19105 or OCPOBL_25175 or OCPOBL_28265) and (OCPOBL_00455 or OCPOBL_19100) and (OCPOBL_03960 or OCPOBL_11025 or OCPOBL_18810 or OCPOBL_26950) and OCPOBL_28275.
- L-Malate ⇌ H2O + Fumarate in the cytosol. (S)-malate hydro-lyase (fumarate-forming) (EC 4.2.1.2), encoded by OCPOBL_10285.
- Fumarate + Menaquinol 8 → Succinate + Menaquinone 8 in the cytosol. fumarate reductase (EC 1.3.5.1), encoded by OCPOBL_18900.
- ATP + CoA + Succinate ⇌ Phosphate + ADP + Succinyl-CoA in the cytosol. Succinate:CoA ligase (ADP-forming) (EC 6.2.1.5), no gene assigned.
- Succinate + Ubiquinone-8 → Fumarate + Ubiquinol-8 in the cytosol. fumarate reductase complex (i.e. FRD, involved in anaerobic respiration, repressed in aerobic respiration) (EC 1.3.5.1), encoded by OCPOBL_14035.
- Fumarate + 2-Demethylmenaquinol 8 → Succinate + 2-Demethylmenaquinone 8 in the cytosol. fumarate reductase (EC 1.3.5.1), encoded by OCPOBL_18900.
- Succinate + Ubiquinone-6 → Fumarate + Ubiquinol-6 in the cytosol. Succinic dehydrogenase (EC 1.3.5.1), encoded by OCPOBL_14035.
- Fumarate [cytosol] + mql7 [extracellular space] ⇌ Succinate [cytosol] + Menaquinone 7 [extracellular space]. succinate dehydrogenase (menaquinol 7:0 proton) (EC 1.3.5.1), encoded by OCPOBL_18900.
- Fumarate [cytosol] + methymenaquinol 7 [extracellular space] → Succinate [cytosol] + methylmenaquinone 7 [extracellular space]. succinate dehydrogenase (methylmenaquinol 7: 0proton) (EC 1.3.5.1), encoded by OCPOBL_18900.
- Citrate ⇌ Isocitrate in the cytosol. citrate hydroxymutase (EC 4.2.1.3, 4.2.1.4), encoded by OCPOBL_16570.
- Isocitrate ⇌ H2O + cis-Aconitate in the cytosol. isocitrate hydro-lyase (cis-aconitate-forming) (EC 4.2.1.3, 4.2.1.4), encoded by OCPOBL_16570.
- Citrate ⇌ H2O + cis-Aconitate in the cytosol. citrate hydro-lyase (cis-aconitate-forming) (EC 4.2.1.3, 4.2.1.4), encoded by OCPOBL_16570.
- D-threo-Isocitric acid ⇌ H2O + cis-Aconitate in the cytosol. isocitrate hydro-lyase (cis-aconitate-forming) (EC 4.2.1.3, 4.2.1.4), encoded by OCPOBL_16570.
- D-erythro-Isocitric acid ⇌ H2O + cis-Aconitate in the cytosol. isocitrate hydro-lyase (cis-aconitate-forming) (EC 4.2.1.3, 4.2.1.4), encoded by OCPOBL_16570.
- H+ + ATP + CoA + Itaconate ⇌ Phosphate + ADP + Itaconyl-CoA in the cytosol. Itaconate:CoA ligase (ADP-forming) (EC 6.2.1.5), no gene assigned.
- ATP + 2-Oxoglutarate + H2CO3 → Phosphate + H+ + ADP + Oxalosuccinate in the cytosol. rxn11735 (EC 6.4.1.7), encoded by OCPOBL_02505 or OCPOBL_03345.
- Citrate ⇌ D-threo-Isocitric acid in the cytosol. citrate hydroxymutase (EC 4.2.1.3, 4.2.1.4), encoded by OCPOBL_16570.
- Citrate ⇌ D-erythro-Isocitric acid in the cytosol. citrate hydroxymutase (EC 4.2.1.3, 4.2.1.4), encoded by OCPOBL_16570.